Pathway: Peptidoglycan biosynthesis - Anabaena sp. 90
KEGG pathway anb00550
Organism: Anabaena sp. 90 (Prokaryotes > Bacteria > Cyanobacteriota > Anabaena)
Projected from a reference pathway through KEGG orthologs, so not all of it need apply to this organism.
Only part of this genome's gene assignments is listed here.
Class: Metabolism > Glycan biosynthesis and metabolism

[Reactions]
- UDP-N-acetyl-alpha-D-glucosamine => UDP-N-acetyl-3-(1-carboxyvinyl)-D-glucosamine. Phosphoenolpyruvate + UDP-N-acetyl-alpha-D-glucosamine <=> UDP-N-acetyl-3-(1-carboxyvinyl)-D-glucosamine + Orthophosphate (R00660, EC 2.5.1.7). Catalysed by UDP-N-acetylglucosamine 1-carboxyvinyltransferase: ANA_C10661.
- UDP-N-acetyl-3-(1-carboxyvinyl)-D-glucosamine => UDP-N-acetylmuramate. UDP-N-acetylmuramate + NAD+ <=> UDP-N-acetyl-3-(1-carboxyvinyl)-D-glucosamine + NADH + H+ (R03191, EC 1.3.1.98). Catalysed by UDP-N-acetylmuramate dehydrogenase: murB (ANA_C12499).
- UDP-N-acetylmuramate => UDP-N-acetylmuramoyl-L-alanine. ATP + UDP-N-acetylmuramate + L-Alanine <=> ADP + Orthophosphate + UDP-N-acetylmuramoyl-L-alanine (R03193, EC 6.3.2.8). Catalysed by UDP-N-acetylmuramate--alanine ligase: murC (ANA_C12498).
- UDP-N-acetylmuramoyl-L-alanine => UDP-N-acetylmuramoyl-L-alanyl-D-glutamate. ATP + UDP-N-acetylmuramoyl-L-alanine + D-Glutamate <=> ADP + Orthophosphate + UDP-N-acetylmuramoyl-L-alanyl-D-glutamate (R02783, EC 6.3.2.9). Catalysed by UDP-N-acetylmuramoylalanine--D-glutamate ligase: murD (ANA_C12509).
- UDP-N-acetylmuramoyl-L-alanyl-gamma-D-glutamyl-L-lysine + D-Alanyl-D-alanine => UDPMurNAc(oyl-L-Ala-D-gamma-Glu-L-Lys-D-Ala-D-Ala). ATP + UDP-N-acetylmuramoyl-L-alanyl-gamma-D-glutamyl-L-lysine + D-Alanyl-D-alanine <=> ADP + Orthophosphate + UDPMurNAc(oyl-L-Ala-D-gamma-Glu-L-Lys-D-Ala-D-Ala) (R04573, EC 6.3.2.10). Catalysed by UDP-N-acetylmuramoyl-tripeptide--D-alanyl-D-alanine ligase: murF (ANA_C11494).
- UDPMurNAc(oyl-L-Ala-D-gamma-Glu-L-Lys-D-Ala-D-Ala) + di-trans,poly-cis-Undecaprenyl phosphate => MurAc(oyl-L-Ala-D-gamma-Glu-L-Lys-D-Ala-D-Ala)-diphospho-undecaprenol. UDPMurNAc(oyl-L-Ala-D-gamma-Glu-L-Lys-D-Ala-D-Ala) + di-trans,poly-cis-Undecaprenyl phosphate <=> UMP + MurAc(oyl-L-Ala-D-gamma-Glu-L-Lys-D-Ala-D-Ala)-diphospho-undecaprenol (R05629, EC 2.7.8.13). Catalysed by phospho-N-acetylmuramoyl-pentapeptide-transferase: mraY (ANA_C13289).
- MurAc(oyl-L-Ala-D-gamma-Glu-L-Lys-D-Ala-D-Ala)-diphospho-undecaprenol => Undecaprenyl-diphospho-N-acetylmuramoyl-(N-acetylglucosamine)-L-alanyl-gamma-D-glutamyl-L-lysyl-D-alanyl-D-alanine. MurAc(oyl-L-Ala-D-gamma-Glu-L-Lys-D-Ala-D-Ala)-diphospho-undecaprenol + UDP-N-acetyl-alpha-D-glucosamine <=> Undecaprenyl-diphospho-N-acetylmuramoyl-(N-acetylglucosamine)-L-alanyl-gamma-D-glutamyl-L-lysyl-D-alanyl-D-alanine + UDP (R05662, EC 2.4.1.227). Catalysed by UDP-N-acetylglucosamine--N-acetylmuramyl-(pentapeptide) pyrophosphoryl-undecaprenol N-acetylglucosamine transferase: murG (ANA_C12845).
- Undecaprenyl-diphospho-N-acetylmuramoyl-(N-acetylglucosamine)-L-alanyl-gamma-D-glutamyl-L-lysyl-D-alanyl-D-alanine => Undecaprenyl-diphospho-N-acetylmuramoyl-(N-acetylglucosamine)-L-alanyl-D-isoglutaminyl-L-lysyl-D-alanyl-D-alanine. ATP + Undecaprenyl-diphospho-N-acetylmuramoyl-(N-acetylglucosamine)-L-alanyl-gamma-D-glutamyl-L-lysyl-D-alanyl-D-alanine + Ammonia <=> ADP + Orthophosphate + Undecaprenyl-diphospho-N-acetylmuramoyl-(N-acetylglucosamine)-L-alanyl-D-isoglutaminyl-L-lysyl-D-alanyl-D-alanine (R05030, EC 6.3.5.13). Catalysed by lipid II isoglutaminyl synthase (glutamine-hydrolysing): ANA_C10513; lipid II isoglutaminyl synthase (glutamine-hydrolysing): ANA_C10406.
- UDP-N-acetylmuramoyl-L-alanyl-D-glutamate => UDP-N-acetylmuramoyl-L-alanyl-gamma-D-glutamyl-meso-2,6-diaminopimelate. ATP + UDP-N-acetylmuramoyl-L-alanyl-D-glutamate + meso-2,6-Diaminoheptanedioate <=> ADP + Orthophosphate + UDP-N-acetylmuramoyl-L-alanyl-gamma-D-glutamyl-meso-2,6-diaminopimelate (R02788, EC 6.3.2.13). Catalysed by UDP-N-acetylmuramoyl-L-alanyl-D-glutamate--2,6-diaminopimelate ligase: murE (ANA_C20574).
- UDP-N-acetylmuramoyl-L-alanyl-gamma-D-glutamyl-meso-2,6-diaminopimelate + D-Alanyl-D-alanine => UDP-N-acetylmuramoyl-L-alanyl-D-glutamyl-6-carboxy-L-lysyl-D-alanyl-D-alanine. ATP + UDP-N-acetylmuramoyl-L-alanyl-gamma-D-glutamyl-meso-2,6-diaminopimelate + D-Alanyl-D-alanine <=> ADP + Orthophosphate + UDP-N-acetylmuramoyl-L-alanyl-D-glutamyl-6-carboxy-L-lysyl-D-alanyl-D-alanine (R04617, EC 6.3.2.10). Catalysed by UDP-N-acetylmuramoyl-tripeptide--D-alanyl-D-alanine ligase: murF.
- UDP-N-acetylmuramoyl-L-alanyl-D-glutamyl-6-carboxy-L-lysyl-D-alanyl-D-alanine + di-trans,poly-cis-Undecaprenyl phosphate => Undecaprenyl-diphospho-N-acetylmuramoyl-L-alanyl-D-glutamyl-meso-2,6-diaminopimeloyl-D-alanyl-D-alanine. UDP-N-acetylmuramoyl-L-alanyl-D-glutamyl-6-carboxy-L-lysyl-D-alanyl-D-alanine + di-trans,poly-cis-Undecaprenyl phosphate <=> UMP + Undecaprenyl-diphospho-N-acetylmuramoyl-L-alanyl-D-glutamyl-meso-2,6-diaminopimeloyl-D-alanyl-D-alanine (R05630, EC 2.7.8.13). Catalysed by phospho-N-acetylmuramoyl-pentapeptide-transferase: mraY.
- Undecaprenyl-diphospho-N-acetylmuramoyl-L-alanyl-D-glutamyl-meso-2,6-diaminopimeloyl-D-alanyl-D-alanine => Undecaprenyl-diphospho-N-acetylmuramoyl-(N-acetylglucosamine)-L-alanyl-D-glutamyl-meso-2,6-diaminopimeloyl-D-alanyl-D-alanine. Undecaprenyl-diphospho-N-acetylmuramoyl-L-alanyl-D-glutamyl-meso-2,6-diaminopimeloyl-D-alanyl-D-alanine + UDP-N-acetyl-alpha-D-glucosamine <=> Undecaprenyl-diphospho-N-acetylmuramoyl-(N-acetylglucosamine)-L-alanyl-D-glutamyl-meso-2,6-diaminopimeloyl-D-alanyl-D-alanine + UDP (R05032, EC 2.4.1.227). Catalysed by UDP-N-acetylglucosamine--N-acetylmuramyl-(pentapeptide) pyrophosphoryl-undecaprenol N-acetylglucosamine transferase: murG.
- UDP-N-acetyl-3-(1-carboxyvinyl)-D-glucosamine => UDP-N-acetylmuramate. UDP-N-acetylmuramate + NADP+ <=> UDP-N-acetyl-3-(1-carboxyvinyl)-D-glucosamine + NADPH + H+ (R03192, EC 1.3.1.98). Catalysed by UDP-N-acetylmuramate dehydrogenase: murB.
- D-Alanine <=> D-Alanyl-D-alanine. ATP + 2 D-Alanine <=> ADP + Orthophosphate + D-Alanyl-D-alanine (R01150, EC 6.3.2.4). Catalysed by D-alanine-D-alanine ligase: ANA_C13194, ANA_C20038.
- trans,trans-Farnesyl diphosphate => di-trans,poly-cis-Undecaprenyl diphosphate. trans,trans-Farnesyl diphosphate + 8 Isopentenyl diphosphate <=> di-trans,poly-cis-Undecaprenyl diphosphate + 8 Diphosphate (R06447, EC 2.5.1.31). Catalysed by undecaprenyl diphosphate synthase: uppS (ANA_C20371).
- di-trans,poly-cis-Undecaprenyl diphosphate => di-trans,poly-cis-Undecaprenyl phosphate. di-trans,poly-cis-Undecaprenyl diphosphate + H2O <=> di-trans,poly-cis-Undecaprenyl phosphate + Orthophosphate (R05627, EC 3.6.1.27). Catalysed by undecaprenyl-diphosphatase: uppP (ANA_C11995).

[Other genes on the map]
- ANA_C12672: penicillin-binding protein [K03587; EC 3.4.16.4]
- ANA_C10497: cell cycle protein [K03588; EC 2.4.99.28]
- ANA_C11091: penicillin-binding protein [K05366; EC 2.4.99.28, 3.4.16.4]
- ANA_C20225: 1A family penicillin-binding protein [K05366; EC 2.4.99.28, 3.4.16.4]
- ANA_C20491: penicillin-binding protein 1C [K05367; EC 2.4.99.28]
- mrdA (ANA_C10654): penicillin-binding protein 2 [K05515; EC 3.4.16.4]
- rodA (ANA_C13369): peptidoglycan glycosyltransferase [K05837; EC 2.4.99.28]
- dacB (ANA_C11121): serine-type D-Ala-D-Ala carboxypeptidase/endopeptidase (penicillin-binding protein 4) [K07259; EC 3.4.16.4, 3.4.21.-]
- dacB (ANA_C11181): D-alanyl-D-alanine carboxypeptidase [K07259; EC 3.4.16.4, 3.4.21.-]
- ANA_C20077: peptidase M15B and M15C, D,D-carboxypeptidase VanY/endolysin [K07260; EC 3.4.17.14]
